One subsystem of 699034.5 (emmamglass/PATHGENN), a genome-scale metabolic model of Clostridioides difficile BI1: 3 reactions and 4 genes.
The model file names no subsystems; reactions are grouped by the subsystem or pathway that their identifiers have in BiGG, VMH, KEGG or MetaCyc, so a group may be only a fragment of its pathway.
Gene identifiers with a prefix, such as cdc:CD196_3349, appear to be sequence matches in KEGG and can belong to other species.

- BIOT + ATP => Biotinyl-5-AMP + PPi in the cytosol. Biotin:CoA ligase (AMP-forming) (EC 6.2.1.11, 6.3.4.10, 6.3.4.11), encoded by cdc:CD196_3349 or wci:WS105_0555 or hwc:Hqrw_3305.
- Apo-[carboxylase] + Biotinyl-5-AMP <=> Holo-[carboxylase] + AMP + 2 H+ in the cytosol. Biotinyl-5'-AMP:apo-[carboxylase] ligase (AMP-forming) (EC 6.3.4.10, 6.3.4.11, 6.3.4.15), encoded by cdc:CD196_3349 or wci:WS105_0555 or hwc:Hqrw_3305.
- 7-8-Diaminononanoate + ATP + CO2 => Dethiobiotin + ADP + Phosphate + 3 H+ in the cytosol. 7,8-Diaminononanoate:carbon-dioxide cyclo-ligase (EC 6.3.3.3), encoded by sgl:SG1466.

Genes: cdc:CD196_3349, wci:WS105_0555, hwc:Hqrw_3305, sgl:SG1466

Subsystem: Biotin metabolism